Glycolysis / Gluconeogenesis in Clostridiales bacterium UBA1701 / Clostridia bacterium CIM:MAG 26 (metagenomic species pangenome msp_0689)
Subsystem of Gut microbiome atlas model msp_0689, a genome-scale metabolic model of Clostridiales bacterium UBA1701 / Clostridia bacterium CIM:MAG 26 (metagenomic species pangenome msp_0689). It holds 14 reactions.
The model file names no subsystems; reactions are grouped by the subsystem or pathway that their identifiers have in BiGG, VMH, KEGG or MetaCyc, so a group may be only a fragment of its pathway.

reaction | equation | compartment | EC | gene rule | PMID
pyruvate:thiamin diphosphate acetaldehydetransferase | Pyruvate + TPP + H+ -> CO2 + 2-Hydroxyethyl-ThPP | cytosol | 1.2.4.1, 2.2.1.6, 4.1.1.1 | - | -
2-Phospho-D-glycerate hydro-lyase | 2-Phospho-D-glycerate <-> H2O + Phosphoenolpyruvate | cytosol | 4.2.1.11 | - | -
Acetaldehyde:NAD+ oxidoreductase | H2O + NAD + Acetaldehyde -> NADH + Acetate + 2 H+ | cytosol | 1.2.1.3, 1.2.1.5 | - | -
alpha-D-Glucose 1-phosphate 1,6-phosphomutase | Glucose-1-phosphate <-> D-glucose-6-phosphate | cytosol | 5.4.2.2, 5.4.2.5 | - | -
alpha-D-Glucose 6-phosphate ketol-isomerase | D-glucose-6-phosphate <-> beta-D-Glucose 6-phosphate | cytosol | 5.1.3.15, 5.3.1.9 | - | -
beta-D-Glucose 6-phosphate ketol-isomerase | beta-D-Glucose 6-phosphate <-> D-fructose-6-phosphate | cytosol | 5.3.1.9 | - | -
D-Glyceraldehyde-3-phosphate ketol-isomerase | Glyceraldehyde3-phosphate <-> Glycerone-phosphate | cytosol | 5.3.1.1 | - | -
D-Glyceraldehyde-3-phosphate:NAD+ oxidoreductase(phosphorylating) | NAD + Phosphate + Glyceraldehyde3-phosphate <-> NADH + 1,3-Bisphospho-D-glycerate | cytosol | 1.2.1.12, 1.2.1.13, 1.2.1.59 | - | -
ATP:3-phospho-D-glycerate 1-phosphotransferase | ADP + 1,3-Bisphospho-D-glycerate -> ATP + H+ + 3-Phosphoglycerate | cytosol | 2.7.2.3 | - | -
2-Phospho-D-glycerate 2,3-phosphomutase | 2-Phospho-D-glycerate <-> 3-Phosphoglycerate | cytosol | 5.4.2.1, 5.4.2.4 | - | -
alpha-D-Glucose 1-epimerase | D-Glucose <-> beta-D-Glucose | cytosol | 5.1.3.3 | - | -
ATP:D-glucose 6-phosphotransferase | ATP + beta-D-Glucose -> ADP + beta-D-Glucose 6-phosphate | cytosol | 2.7.1.1, 2.7.1.2 | - | -
pyruvate:ferredoxin 2-oxidoreductase (CoA-acetylating) | CoA + Pyruvate + 2 Oxidizedferredoxin -> CO2 + Acetyl-CoA + 2 H+ + 2 Reducedferredoxin | cytosol | 1.2.7.1 | - | -
acetyl-CoA:enzyme N6-(dihydrolipoyl)lysine S-acetyltransferase | Acetyl-CoA + Dihydrolipoamide <-> CoA + S-Acetyldihydrolipoamide | cytosol | 2.3.1.12 | - | -